Fatty acid degradation in Phycisphaera mikurensis (strain NBRC 102666 / KCTC 22515 / FYK2301M01)
Subsystem of Path2Models BMID000000140333, a genome-scale metabolic model of Phycisphaera mikurensis (strain NBRC 102666 / KCTC 22515 / FYK2301M01). It holds 3 reactions and 3 genes.
The model assigns no subsystems; reactions are grouped by the KEGG pathway of their KEGG reaction, so a group may be only a fragment of its pathway. Arrows are two-way because the pipeline did not curate directions.

1. Palmitate:CoA ligase (AMP-forming) (MNXR2003_i), EC 6.2.1.12, 6.2.1.3
   diphosphate(3-) + AMP + palmitoyl-CoA ⇌ palmitate + CoA + ATP  (intracellular)
   Genes: PSMK_05000

2. primary_alcohol:NAD+ oxidoreductase (MNXR5765_i), EC 1.1.1.1, 1.1.1.71
   H(+) + NADH(2-) + aldehyde ⇌ NAD(+) + a primary alcohol  (intracellular)
   Genes: PSMK_20890

3. rubredoxin:NAD+ oxidoreductase (MNXR20782_i), EC 1.18.1.1, 1.18.1.3, 1.18.1.4
   H(+) + 2 a reduced rubredoxin + NAD(+) ⇌ NADH(2-) + 2 an oxidized rubredoxin  (intracellular)
   Genes: PSMK_20850

Genes: PSMK_20890, PSMK_05000, PSMK_20850